One subsystem of AGORA2 Streptococcus agalactiae FSL S3 105, a genome-scale metabolic model of Streptococcus agalactiae FSL S3 105, version 2.01: 6 reactions and 6 genes.

- D-Glutamate ⇌ L-glutamate in the cytosol. glutamate racemase (EC 5.1.1.3), encoded by 1154782.3.670.peg. MetaNetX MNXR31606.
- 2-Oxoglutarate + L-alanine ⇌ L-glutamate + Pyruvate in the cytosol. L-Alanine Transaminase (EC 2.6.1.2), encoded by 1154782.3.1497.peg. Rhea 19456; KEGG R00258; MetaNetX MNXR95698.
- ATP + L-glutamate + H+ ⇌ ADP + L-Glutamyl 1-phosphate in the cytosol. ATP:L-glutamate 1-phosphotransferase, encoded by SAG0023_RS22665 or QOR44_RS08600 [WP_001096753.1].
- ATP + L-glutamate + Ammonium → ADP + L-glutamine + H+ + phosphate in the cytosol. Glutamine Synthetase (EC 6.3.1.2), encoded by 1154782.3.2059_18.peg. Rhea 16172; KEGG R00253; MetaNetX MNXR100024.
- L-glutamate + H2O + NADP+ ⇌ 2-Oxoglutarate + H+ + NADPH + Ammonium in the cytosol. glutamate dehydrogenase (NADP) (EC 1.4.1.4), encoded by 1154782.3.266_8.peg. MetaNetX MNXR82980.
- 1-Pyrroline-5-carboxylate + 2 H2O + NAD+ → L-glutamate + H+ + NADH in the cytosol. 1-pyrroline-5-carboxylate dehydrogenase (EC 1.5.1.12), no gene assigned. MetaNetX MNXR69619.

Genes: 1154782.3.1497.peg, SAG0023_RS22665, QOR44_RS08600, 1154782.3.2059_18.peg, 1154782.3.266_8.peg, 1154782.3.670.peg

Subsystem: Glutamate metabolism